A KEGG organism pathway
Organism: Streptomyces cinnabarinus (Prokaryotes > Bacteria > Actinomycetota > Streptomyces) (part 2 of 3)
Genes are placed on KEGG's reference pathway by orthology. The organism may not use every step.

Reaction sequence 16
4. D-Glyceraldehyde 3-phosphate <=> 3-Phospho-D-glyceroyl phosphate. Reaction R01061 (gap, STRCI_007658), as in step 3 of reaction sequence 8.
5. 3-Phospho-D-glyceroyl phosphate <=> 3-Phospho-D-glycerate. Reaction R01512 (STRCI_002106), as in step 2 of reaction sequence 8.

Reaction sequence 17 (genes listed for only part of it)
1. Toluene <=> Benzyl alcohol. Reaction R02550. No gene is listed for this step.
2. Benzyl alcohol <=> Benzaldehyde. Benzyl alcohol + NAD+ <=> Benzaldehyde + NADH + H+ (R01763, EC 1.1.1.90). Catalysed by aryl-alcohol dehydrogenase: STRCI_007868.
3. Benzaldehyde <=> Benzoate. Benzaldehyde + NAD+ + H2O <=> Benzoate + NADH + H+ (R01419, EC 1.2.1.28). Catalysed by benzaldehyde dehydrogenase (NAD): STRCI_007247.

Further reactions
  Acetyl-CoA <=> Malonyl-CoA. ATP + Acetyl-CoA + HCO3- <=> ADP + Orthophosphate + Malonyl-CoA (R00742, EC 6.4.1.2). Catalysed by acetyl-CoA carboxylase, biotin carboxylase subunit: STRCI_003014; acetyl-CoA/propionyl-CoA/long-chain acyl-CoA carboxylase, biotin carboxylase, biotin carboxyl carrier protein: STRCI_005107.
  3-Hydroxypropionyl-CoA <=> Propenoyl-CoA. 3-Hydroxypropionyl-CoA <=> Propenoyl-CoA + H2O (R03045, EC 4.2.1.17). Catalysed by enoyl-CoA hydratase: STRCI_005623, STRCI_007919; 3-hydroxyacyl-CoA dehydrogenase / enoyl-CoA hydratase / 3-hydroxybutyryl-CoA epimerase: STRCI_000060, STRCI_006845.
  Propanoyl-CoA <=> (S)-Methylmalonyl-CoA. ATP + Propanoyl-CoA + HCO3- <=> ADP + Orthophosphate + (S)-Methylmalonyl-CoA (R01859, EC 6.4.1.3). Catalysed by acetyl-CoA/propionyl-CoA/long-chain acyl-CoA carboxylase, biotin carboxylase, biotin carboxyl carrier protein: STRCI_005107; propionyl-CoA/long-chain acyl-CoA carboxylase carboxyl transferase subunit: STRCI_005112; acyl-CoA carboxylase epsilon subunit: STRCI_005111.
  (S)-Methylmalonyl-CoA <=> (R)-Methylmalonyl-CoA. (R)-Methylmalonyl-CoA <=> (S)-Methylmalonyl-CoA (R02765, EC 5.1.99.1). Catalysed by methylmalonyl-CoA/ethylmalonyl-CoA epimerase: mce (STRCI_005554).
  (R)-Methylmalonyl-CoA <=> Succinyl-CoA (R00833, EC 5.4.99.2). Catalysed by methylmalonyl-CoA mutase, N-terminal domain: STRCI_005041, STRCI_007912.
  (2S)-Ethylmalonyl-CoA <=> (2R)-Ethylmalonyl-CoA (R09979, EC 5.1.99.1). Catalysed by methylmalonyl-CoA/ethylmalonyl-CoA epimerase: mce.
  (2R)-Ethylmalonyl-CoA <=> (2S)-Methylsuccinyl-CoA (R09292, EC 5.4.99.63). Catalysed by ethylmalonyl-CoA mutase: STRCI_006605.
  Glycine <=> L-Serine. 5,10-Methylenetetrahydrofolate + Glycine + H2O <=> Tetrahydrofolate + L-Serine (R00945, EC 2.1.2.1). Catalysed by glycine hydroxymethyltransferase: STRCI_004998, STRCI_005524, STRCI_005638, STRCI_008017.
  D-Glycerate <=> 2-Phospho-D-glycerate. D-Glycerate + ATP <=> 2-Phospho-D-glycerate + ADP (R08572, EC 2.7.1.165). Catalysed by glycerate 2-kinase: STRCI_006599.
  2-Phospho-D-glycerate <=> Phosphoenolpyruvate. 2-Phospho-D-glycerate <=> Phosphoenolpyruvate + H2O (R00658, EC 4.2.1.11). Catalysed by enolase 1/2/3: eno (STRCI_003457), eno (STRCI_007819).
  Acetate <=> Acetyl-CoA. ATP + Acetate + CoA <=> AMP + Diphosphate + Acetyl-CoA (R00235, EC 6.2.1.1). Catalysed by acetyl-CoA synthetase: acs (STRCI_004460), STRCI_006449, STRCI_007122, STRCI_007922.
  10-Formyltetrahydrofolate <=> 5,10-Methenyltetrahydrofolate. 5,10-Methenyltetrahydrofolate + H2O <=> 10-Formyltetrahydrofolate + H+ (R01655, EC 3.5.4.9). Catalysed by methylenetetrahydrofolate dehydrogenase (NADP+) / methenyltetrahydrofolate cyclohydrolase: STRCI_004977.
  5,10-Methenyltetrahydrofolate <=> 5,10-Methylenetetrahydrofolate. 5,10-Methylenetetrahydrofolate + NADP+ <=> 5,10-Methenyltetrahydrofolate + NADPH (R01220, EC 1.5.1.5). Catalysed by methylenetetrahydrofolate dehydrogenase (NADP+) / methenyltetrahydrofolate cyclohydrolase: STRCI_004977.
  5,10-Methylenetetrahydrofolate <=> 5-Methyltetrahydrofolate. 5-Methyltetrahydrofolate + NAD+ <=> 5,10-Methylenetetrahydrofolate + NADH + H+ (R07168, EC 1.5.1.54). Catalysed by methylenetetrahydrofolate reductase (NADH): metF (STRCI_002314).
  L-Lysine <=> Cadaverine. L-Lysine <=> Cadaverine + CO2 (R00462, EC 4.1.1.18). Catalysed by lysine decarboxylase: desA (STRCI_003146).
  Maleic acid <=> Fumarate (R01087, EC 5.2.1.1). Catalysed by maleate isomerase: STRCI_003186.
  (2R)-O-Phospho-3-sulfolactate <=> (2R)-3-Sulfolactate. (2R)-O-Phospho-3-sulfolactate + H2O <=> (2R)-3-Sulfolactate + Orthophosphate (R05789, EC 3.1.3.71). Catalysed by 2-phosphosulfolactate phosphatase: STRCI_000219.
  (2R)-3-Sulfolactate <=> 3-Sulfopyruvate. (2R)-3-Sulfolactate + NAD+ <=> 3-Sulfopyruvate + NADH + H+ (R07136, EC 1.1.1.37). Catalysed by malate dehydrogenase: STRCI_004980.
  D-Galactonate <=> 2-Dehydro-3-deoxy-D-galactonate. D-Galactonate <=> 2-Dehydro-3-deoxy-D-galactonate + H2O (R03033, EC 4.2.1.6). Catalysed by galactonate dehydratase: STRCI_002652.
  5-Carboxymethyl-2-hydroxymuconate <=> 5-Carboxy-2-oxohept-3-enedioate (R04379, EC 5.3.3.10). Catalysed by 5-carboxymethyl-2-hydroxymuconate isomerase: STRCI_002447.
  3-Oxopropanoate <=> Acetyl-CoA. 3-Oxopropanoate + CoA + NAD+ <=> Acetyl-CoA + CO2 + NADH + H+ (R00705, EC 1.2.1.18, 1.2.1.27). Catalysed by malonate-semialdehyde dehydrogenase (acetylating) / methylmalonate-semialdehyde dehydrogenase: mmsA (STRCI_003075).
  3-Oxopropanoate <=> Acetyl-CoA. 3-Oxopropanoate + CoA + NADP+ <=> Acetyl-CoA + CO2 + NADPH + H+ (R00706, EC 1.2.1.18). Catalysed by malonate-semialdehyde dehydrogenase (acetylating) / methylmalonate-semialdehyde dehydrogenase: mmsA.
  D-Fructose 6-phosphate <=> D-Fructose 1,6-bisphosphate. ATP + D-Fructose 6-phosphate <=> ADP + D-Fructose 1,6-bisphosphate (R00756, EC 2.7.1.11). Catalysed by ATP-dependent phosphofructokinase / diphosphate-dependent phosphofructokinase: STRCI_001138, STRCI_002332, STRCI_005587.
  2-Oxo-2,3-dihydrofuran-5-acetate <=> 3-Oxoadipate. 2-Oxo-2,3-dihydrofuran-5-acetate + H2O <=> 3-Oxoadipate (R02991, EC 3.1.1.24). Catalysed by 3-oxoadipate enol-lactonase: STRCI_007632; 3-oxoadipate enol-lactonase / 4-carboxymuconolactone decarboxylase: pcaC (STRCI_006531), pcaD (STRCI_006807).
  Thiosulfate <=> Tetrathionate. 2 Thiosulfate + Decylubiquinone <=> Tetrathionate + Decylubiquinol (R07177, EC 1.8.5.2). Catalysed by thiosulfate dehydrogenase (quinone) large subunit: STRCI_000544, STRCI_003658, STRCI_004942.
  Anthranilate <=> Catechol. Anthranilate + Oxygen + NADH + H+ <=> Catechol + Ammonia + CO2 + NAD+ (R00823, EC 1.14.12.1). Catalysed by anthranilate 1,2-dioxygenase small subunit: STRCI_006093.
  Anthranilate <=> Catechol. Anthranilate + Oxygen + NADPH + H+ <=> Catechol + Ammonia + CO2 + NADP+ (R00825, EC 1.14.12.1). Catalysed by anthranilate 1,2-dioxygenase small subunit: STRCI_006093.
  (Z)-But-2-ene-1,2,3-tricarboxylate <=> (2S,3R)-3-Hydroxybutane-1,2,3-tricarboxylate. (2S,3R)-3-Hydroxybutane-1,2,3-tricarboxylate <=> (Z)-But-2-ene-1,2,3-tricarboxylate + H2O (R04425, EC 4.2.1.99). Catalysed by aconitate hydratase A / 2-methylisocitrate dehydratase: acnA.
  Acetaldehyde <=> Acetate. Acetaldehyde + NAD+ + H2O <=> Acetate + NADH + H+ (R00710, EC 1.2.1.3). Catalysed by aldehyde dehydrogenase (NAD+): STRCI_000463, STRCI_001788, STRCI_002554, STRCI_004524, STRCI_005095, STRCI_008506.
  Acetate <=> Acetyl-CoA. ATP + Acetate + CoA <=> ADP + Acetyl-CoA + Orthophosphate (R00229, EC 6.2.1.13). Catalysed by acetate---CoA ligase (ADP-forming): STRCI_003661, STRCI_008072.
  Acetaldehyde <=> Acetate. Acetaldehyde + NADP+ + H2O <=> Acetate + NADPH + H+ (R00711, EC 1.2.1.-). Catalysed by aldehyde dehydrogenase: STRCI_001034.
  Glycolate <=> Glyoxylate. Glycolate + Oxygen <=> Glyoxylate + Hydrogen peroxide (R00475, EC 1.1.3.15). Catalysed by glycolate dehydrogenase FAD-linked subunit: STRCI_003274.
  Glycolate <=> Glyoxylate. Glycolate + Acceptor <=> Glyoxylate + Reduced acceptor (R00476, EC 1.1.99.14). Catalysed by glycolate dehydrogenase FAD-linked subunit: STRCI_003274.
  Succinate + 2-Hydroxy-2,4-pentadienoate <=> 2-Hydroxy-6-oxonona-2,4-diene-1,9-dioate. 2-Hydroxy-2,4-pentadienoate + Succinate <=> 2-Hydroxy-6-oxonona-2,4-diene-1,9-dioate + H2O (R02603, EC 3.7.1.14). Catalysed by 2-hydroxy-6-oxonona-2,4-dienedioate hydrolase: STRCI_007111.
  Fumarate + Acetoacetate <=> 4-Fumarylacetoacetate. Acetoacetate + Fumarate <=> 4-Fumarylacetoacetate + H2O (R01364, EC 3.7.1.2). Catalysed by fumarylacetoacetase: fahA (STRCI_004766).
  (S)-Malate <=> Glyoxylate. (S)-Malate + CoA <=> Acetyl-CoA + H2O + Glyoxylate (R00472, EC 2.3.3.9). Catalysed by malate synthase: aceB (STRCI_006490), aceB (STRCI_007700).
  Pyruvate <=> Phosphoenolpyruvate. ATP + Pyruvate <=> ADP + Phosphoenolpyruvate (R00200, EC 2.7.1.40). Catalysed by pyruvate kinase: pyk (STRCI_002198), pyk (STRCI_005584).
  Phosphoenolpyruvate <=> 3-Phosphonopyruvate (R00661, EC 5.4.2.9). Catalysed by phosphoenolpyruvate phosphomutase: STRCI_003017.
  3-Phosphonopyruvate <=> Phosphonoacetaldehyde. 3-Phosphonopyruvate <=> Phosphonoacetaldehyde + CO2 (R04053, EC 4.1.1.82). Catalysed by phosphonopyruvate decarboxylase: aepY (STRCI_003016).
  Phosphoenolpyruvate <=> Enolpyruvoyl-2-diphospho-5'-guanosine. Phosphoenolpyruvate + GTP <=> Enolpyruvoyl-2-diphospho-5'-guanosine + Diphosphate (R12646, EC 2.7.7.105). Catalysed by 2-phospho-L-lactate/phosphoenolpyruvate guanylyltransferase: cofC.
  Enolpyruvoyl-2-diphospho-5'-guanosine + 7,8-Didemethyl-8-hydroxy-5-deazariboflavin <=> Dehydro coenzyme F420-0. Enolpyruvoyl-2-diphospho-5'-guanosine + 7,8-Didemethyl-8-hydroxy-5-deazariboflavin <=> GMP + Dehydro coenzyme F420-0 (R12648, EC 2.7.8.28). Catalysed by LPPG:FO 2-phospho-L-lactate transferase: cofD.
  Dehydro coenzyme F420-0 <=> Coenzyme F420-0. Coenzyme F420-0 + FMN <=> Dehydro coenzyme F420-0 + Reduced FMN (R12720, EC 1.3.8.17). Catalysed by dehydro coenzyme F420 reductase / coenzyme F420-0:L-glutamate ligase / coenzyme F420-1:gamma-L-glutamate ligase: STRCI_003389.
  Pyruvate <=> Acetyl-CoA. Pyruvate + CoA + NAD+ <=> Acetyl-CoA + CO2 + NADH + H+ (R00209, EC 1.2.1.104). Catalysed by pyruvate dehydrogenase E1 component: aceE (STRCI_002402), aceE (STRCI_002618); dihydrolipoyl dehydrogenase: lpdA (STRCI_002399), lpdA (STRCI_007437); pyruvate dehydrogenase E2 component (dihydrolipoyllysine-residue acetyltransferase): sucB (STRCI_002400).
  Pyruvate <=> Acetyl-CoA. Acetyl-CoA + Formate <=> CoA + Pyruvate (R00212, EC 2.3.1.54). Catalysed by formate C-acetyltransferase: pflB (STRCI_003567).
  Succinate semialdehyde <=> Succinate. Succinate semialdehyde + NAD+ + H2O <=> Succinate + NADH + H+ (R00713, EC 1.2.1.16). Catalysed by succinate-semialdehyde dehydrogenase / glutarate-semialdehyde dehydrogenase: STRCI_001128, STRCI_004932, STRCI_006979.
  Succinate semialdehyde <=> Succinate. Succinate semialdehyde + NADP+ + H2O <=> Succinate + NADPH + H+ (R00714, EC 1.2.1.16, 1.2.1.79). Catalysed by succinate-semialdehyde dehydrogenase / glutarate-semialdehyde dehydrogenase: STRCI_001128, STRCI_004932, STRCI_006979.
  (S)-3-Hydroxybutanoyl-CoA <=> Acetoacetyl-CoA. (S)-3-Hydroxybutanoyl-CoA + NADP+ <=> Acetoacetyl-CoA + NADPH + H+ (R01976, EC 1.1.1.157). Catalysed by 3-hydroxybutyryl-CoA dehydrogenase: STRCI_001662, STRCI_004233, STRCI_005541, STRCI_006608, STRCI_007699, STRCI_008069.
  Oxaloacetate <=> Phosphoenolpyruvate. GTP + Oxaloacetate <=> GDP + Phosphoenolpyruvate + CO2 (R00431, EC 4.1.1.32). Catalysed by phosphoenolpyruvate carboxykinase (GTP): STRCI_005159.
  Oxaloacetate <=> Phosphoenolpyruvate. ITP + Oxaloacetate <=> IDP + Phosphoenolpyruvate + CO2 (R00726, EC 4.1.1.32). Catalysed by phosphoenolpyruvate carboxykinase (GTP): STRCI_005159.
  Adipate semialdehyde <=> Adipate. Adipate semialdehyde + NADP+ + H2O <=> Adipate + NADPH + H+ (R05099, EC 1.2.1.4). Catalysed by NADP-dependent aldehyde dehydrogenase: STRCI_002007.
  L-Glutamate <=> L-Glutamine. 2 L-Glutamate + NADP+ <=> L-Glutamine + 2-Oxoglutarate + NADPH + H+ (R00114, EC 1.4.1.13). Catalysed by glutamate synthase (NADPH) large chain: gltB; glutamate synthase (NADPH) small chain: STRCI_002149, STRCI_002231.
  L-Glutamate <=> 2-Oxoglutarate. L-Glutamate + NAD+ + H2O <=> 2-Oxoglutarate + Ammonia + NADH + H+ (R00243, EC 1.4.1.2, 1.4.1.3). Catalysed by glutamate dehydrogenase (NAD(P)+): STRCI_006898; glutamate dehydrogenase: STRCI_003348.
  2-Oxoglutarate <=> Succinyl-CoA. 2-Oxoglutarate + CoA + NAD+ <=> Succinyl-CoA + CO2 + NADH + H+ (R08549, EC 1.2.1.105). Catalysed by dihydrolipoyl dehydrogenase: lpdA; multifunctional 2-oxoglutarate metabolism enzyme: STRCI_005475.
  L-Glutamate <=> 4-Aminobutanoate. L-Glutamate <=> 4-Aminobutanoate + CO2 (R00261, EC 4.1.1.15). Catalysed by glutamate decarboxylase: STRCI_004530.
  4-Aminobutanoate <=> Succinate semialdehyde. 4-Aminobutanoate + 2-Oxoglutarate <=> Succinate semialdehyde + L-Glutamate (R01648, EC 2.6.1.19). Catalysed by 4-aminobutyrate aminotransferase: STRCI_006564; 4-aminobutyrate aminotransferase / (S)-3-amino-2-methylpropionate transaminase / 5-aminovalerate transaminase: gabT.
  L-Glutamate <=> L-Glutamyl-tRNA(Glu). tRNA(Glu) + L-Glutamate + ATP <=> L-Glutamyl-tRNA(Glu) + Diphosphate + AMP (R05578, EC 6.1.1.17). Catalysed by glutamyl-tRNA synthetase: gltX (STRCI_005729).
  L-Glutamyl-tRNA(Glu) <=> (S)-4-Amino-5-oxopentanoate. L-Glutamyl-tRNA(Glu) + NADPH + H+ <=> (S)-4-Amino-5-oxopentanoate + tRNA(Glu) + NADP+ (R04109, EC 1.2.1.70). Catalysed by glutamyl-tRNA reductase: STRCI_004618.
  (S)-4-Amino-5-oxopentanoate <=> 5-Aminolevulinate. 5-Aminolevulinate <=> (S)-4-Amino-5-oxopentanoate (R02272, EC 5.4.3.8). Catalysed by glutamate-1-semialdehyde 2,1-aminomutase: hemL (STRCI_004662).
  5-Aminolevulinate <=> Porphobilinogen. 2 5-Aminolevulinate <=> Porphobilinogen + 2 H2O (R00036, EC 4.2.1.24). Catalysed by porphobilinogen synthase: hemB (STRCI_004622).
  Porphobilinogen <=> Hydroxymethylbilane. 4 Porphobilinogen + H2O <=> Hydroxymethylbilane + 4 Ammonia (R00084, EC 2.5.1.61). Catalysed by hydroxymethylbilane synthase: hemC (STRCI_000356), hemC (STRCI_004619).
  Hydroxymethylbilane <=> Uroporphyrinogen III. Hydroxymethylbilane <=> Uroporphyrinogen III + H2O (R03165, EC 4.2.1.75). Catalysed by uroporphyrinogen-III synthase: STRCI_003308; uroporphyrinogen III methyltransferase / synthase: STRCI_004620.
  Uroporphyrinogen III <=> Precorrin 2. 2 S-Adenosyl-L-methionine + Uroporphyrinogen III <=> 2 S-Adenosyl-L-homocysteine + Precorrin 2 (R03194, EC 2.1.1.107). Catalysed by uroporphyrin-III C-methyltransferase / precorrin-2 dehydrogenase / sirohydrochlorin ferrochelatase: cobA (STRCI_001615); uroporphyrinogen III methyltransferase / synthase: STRCI_004620.
  Precorrin 2 <=> Sirohydrochlorin. Precorrin 2 + NAD+ <=> Sirohydrochlorin + NADH + H+ (R03947, EC 1.3.1.76). Catalysed by uroporphyrin-III C-methyltransferase / precorrin-2 dehydrogenase / sirohydrochlorin ferrochelatase: cobA.
  Isocitrate <=> Glyoxylate. Isocitrate <=> Succinate + Glyoxylate (R00479, EC 4.1.3.1). Catalysed by isocitrate/methylisocitrate lyase: aceA (STRCI_007701).
  3-Phospho-D-glycerate <=> 3-Phosphonooxypyruvate. 3-Phospho-D-glycerate + NAD+ <=> 3-Phosphonooxypyruvate + NADH + H+ (R01513, EC 1.1.1.95). Catalysed by D-3-phosphoglycerate dehydrogenase / 2-oxoglutarate reductase: STRCI_002932, serA (STRCI_005686).
  D-Fructose 6-phosphate <=> D-Erythrose 4-phosphate. D-Fructose 6-phosphate + Orthophosphate <=> Acetyl phosphate + D-Erythrose 4-phosphate + H2O (R00761, EC 4.1.2.22). Catalysed by xylulose-5-phosphate/fructose-6-phosphate phosphoketolase: STRCI_000539.
  D-Fructose 6-phosphate <=> D-Fructose 1,6-bisphosphate. Diphosphate + D-Fructose 6-phosphate <=> Orthophosphate + D-Fructose 1,6-bisphosphate (R00764, EC 2.7.1.90). Catalysed by ATP-dependent phosphofructokinase / diphosphate-dependent phosphofructokinase: STRCI_001138, STRCI_002332, STRCI_005587.
  D-Ribose 5-phosphate <=> 5-Phospho-alpha-D-ribose 1-diphosphate. ATP + D-Ribose 5-phosphate <=> AMP + 5-Phospho-alpha-D-ribose 1-diphosphate (R01049, EC 2.7.6.1). Catalysed by ribose-phosphate pyrophosphokinase: STRCI_003492, STRCI_007350.
  L-Serine <=> O-Acetyl-L-serine. L-Serine + Acetyl-CoA <=> O-Acetyl-L-serine + CoA (R00586, EC 2.3.1.30). Catalysed by serine O-acetyltransferase: STRCI_007960.
  Hydrogen sulfide + O-Acetyl-L-serine <=> Acetate + L-Cysteine. O-Acetyl-L-serine + Hydrogen sulfide <=> L-Cysteine + Acetate (R00897, EC 2.5.1.47). Catalysed by cysteine synthase: STRCI_000764, cysK (STRCI_007959).
  L-Serine <=> 5,10-Methylenetetrahydromethanopterin. L-Serine + 5,6,7,8-Tetrahydromethanopterin <=> 5,10-Methylenetetrahydromethanopterin + Glycine + H2O (R09099, EC 2.1.2.1). Catalysed by glycine hydroxymethyltransferase: STRCI_004998, STRCI_005524, STRCI_005638, STRCI_008017.
  2-Phospho-D-glycerate <=> 3-Phospho-D-glycerate (R01518, EC 5.4.2.11). Catalysed by 2,3-bisphosphoglycerate-dependent phosphoglycerate mutase: STRCI_003817.
  alpha-D-Glucose 6-phosphate <=> beta-D-Fructose 6-phosphate (R02740, EC 5.3.1.9). Catalysed by glucose-6-phosphate isomerase: pgi.
  Homogentisate <=> 4-Maleylacetoacetate. Homogentisate + Oxygen <=> 4-Maleylacetoacetate (R02519, EC 1.13.11.5). Catalysed by homogentisate 1,2-dioxygenase: hmgA (STRCI_001798).
  Benzene-1,2,4-triol <=> 2-Maleylacetate. Benzene-1,2,4-triol + Oxygen <=> 2-Maleylacetate (R03891, EC 1.13.11.37). Catalysed by hydroxyquinol 1,2-dioxygenase: STRCI_001114.
  Benzene-1,2,4-triol <=> 3-Hydroxy-cis,cis-muconate. Benzene-1,2,4-triol + Oxygen <=> 3-Hydroxy-cis,cis-muconate (R04061, EC 1.13.11.37). Catalysed by hydroxyquinol 1,2-dioxygenase: STRCI_001114.
  2,5-Dihydroxybenzoate <=> Maleylpyruvate. 2,5-Dihydroxybenzoate + Oxygen <=> Maleylpyruvate (R02656, EC 1.13.11.4). Catalysed by gentisate 1,2-dioxygenase: STRCI_000984.
  Maleylpyruvate <=> 3-Fumarylpyruvate (R03868, EC 5.2.1.4). Catalysed by maleylpyruvate isomerase: STRCI_000982, STRCI_002120.
  3-Fumarylpyruvate <=> Fumarate + Pyruvate. 3-Fumarylpyruvate + H2O <=> Fumarate + Pyruvate (R01085, EC 3.7.1.5). Catalysed by acylpyruvate hydrolase: STRCI_000983.
  4-Hydroxybenzoate <=> Phenol. 4-Hydroxybenzoate <=> Phenol + CO2 (R01238, EC 4.1.1.61). Catalysed by flavin prenyltransferase: STRCI_004685.
  3,4-Dihydroxybenzoate <=> 3-Carboxy-cis,cis-muconate. 3,4-Dihydroxybenzoate + Oxygen <=> 3-Carboxy-cis,cis-muconate (R01631, EC 1.13.11.3). Catalysed by protocatechuate 3,4-dioxygenase, alpha subunit: pcaG (STRCI_006809); protocatechuate 3,4-dioxygenase, beta subunit: pcaH (STRCI_006810).
  Formate <=> CO2. Formate + NAD+ <=> H+ + CO2 + NADH (R00519, EC 1.17.1.9). Catalysed by formate dehydrogenase subunit gamma: STRCI_001760, STRCI_008523.
  4-Hydroxybenzoate <=> 3,4-Dihydroxybenzoate. 4-Hydroxybenzoate + Oxygen + NADPH + H+ <=> 3,4-Dihydroxybenzoate + NADP+ + H2O (R01298, EC 1.14.13.2). Catalysed by p-hydroxybenzoate 3-monooxygenase: STRCI_001214, STRCI_003448, STRCI_007246.
  3-Hydroxybenzoate <=> 2,5-Dihydroxybenzoate. 3-Hydroxybenzoate + Oxygen + NADH + H+ <=> 2,5-Dihydroxybenzoate + NAD+ + H2O (R02589, EC 1.14.13.24). Catalysed by 3-hydroxybenzoate 6-monooxygenase: STRCI_000981.
  S-(Hydroxymethyl)glutathione <=> S-Formylglutathione. S-(Hydroxymethyl)glutathione + NAD+ <=> S-Formylglutathione + NADH + H+ (R06983, EC 1.1.1.284). Catalysed by S-(hydroxymethyl)glutathione dehydrogenase / alcohol dehydrogenase: STRCI_001787, STRCI_002532.
  3-Hydroxybenzaldehyde <=> 3-Hydroxybenzoate. 3-Hydroxybenzaldehyde + NAD+ + H2O <=> 3-Hydroxybenzoate + NADH + H+ (R07667, EC 1.2.1.28). Catalysed by benzaldehyde dehydrogenase (NAD): STRCI_007247.
  4-Hydroxybenzaldehyde <=> 4-Hydroxybenzoate. 4-Hydroxybenzaldehyde + NAD+ + H2O <=> 4-Hydroxybenzoate + NADH + H+ (R01293, EC 1.2.1.28). Catalysed by benzaldehyde dehydrogenase (NAD): STRCI_007247.
  D-Gluconic acid <=> 6-Phospho-D-gluconate. ATP + D-Gluconic acid <=> ADP + 6-Phospho-D-gluconate (R01737, EC 2.7.1.12). Catalysed by gluconokinase: STRCI_001758, STRCI_005258.
  L-Aspartate 4-semialdehyde <=> (2S,4S)-4-Hydroxy-2,3,4,5-tetrahydrodipicolinate. L-Aspartate 4-semialdehyde + Pyruvate <=> (2S,4S)-4-Hydroxy-2,3,4,5-tetrahydrodipicolinate + H2O (R10147, EC 4.3.3.7). Catalysed by 4-hydroxy-tetrahydrodipicolinate synthase: STRCI_002032, dapA (STRCI_002063), STRCI_002802, dapA (STRCI_005928).
  L-2,4-Diaminobutanoate <=> 1,3-Diaminopropane. L-2,4-Diaminobutanoate <=> 1,3-Diaminopropane + CO2 (R07650, EC 4.1.1.86). Catalysed by L-2,4-diaminobutyrate decarboxylase: STRCI_002202, desA.
  Ectoine <=> 5-Hydroxyectoine. Ectoine + 2-Oxoglutarate + Oxygen <=> 5-Hydroxyectoine + Succinate + CO2 (R08050, EC 1.14.11.55). Catalysed by ectoine hydroxylase: thpD (STRCI_002001).
  3-Hydroxypimeloyl-CoA <=> 3-Oxopimeloyl-CoA. 3-Hydroxypimeloyl-CoA + NAD+ <=> 3-Oxopimeloyl-CoA + NADH + H+ (R05305, EC 1.1.1.35). Catalysed by 3-hydroxyacyl-CoA dehydrogenase / enoyl-CoA hydratase / 3-hydroxybutyryl-CoA epimerase: STRCI_000060, STRCI_006845.
  3-Oxopimeloyl-CoA <=> Glutaryl-CoA. 3-Oxopimeloyl-CoA + CoA <=> Glutaryl-CoA + Acetyl-CoA (R05586, EC 2.3.1.16). Catalysed by acetyl-CoA acyltransferase: STRCI_002217, STRCI_002574, STRCI_008215, STRCI_001355, STRCI_006187.
  Urate <=> 5-Hydroxyisourate. Urate + Oxygen + H2O <=> 5-Hydroxyisourate + Hydrogen peroxide (R02106, EC 1.7.3.3). Catalysed by urate oxidase: pucL (STRCI_006464).
  5-Hydroxyisourate <=> 5-Hydroxy-2-oxo-4-ureido-2,5-dihydro-1H-imidazole-5-carboxylate. 5-Hydroxyisourate + H2O <=> 5-Hydroxy-2-oxo-4-ureido-2,5-dihydro-1H-imidazole-5-carboxylate (R06601, EC 3.5.2.17). Catalysed by 5-hydroxyisourate hydrolase: uraH (STRCI_006463).
  5-Hydroxy-2-oxo-4-ureido-2,5-dihydro-1H-imidazole-5-carboxylate <=> (S)-Allantoin. 5-Hydroxy-2-oxo-4-ureido-2,5-dihydro-1H-imidazole-5-carboxylate <=> (S)-Allantoin + CO2 (R06604, EC 4.1.1.97). Catalysed by 2-oxo-4-hydroxy-4-carboxy-5-ureidoimidazoline decarboxylase: STRCI_005028, uraD (STRCI_006462).
  (S)-Allantoin <=> Allantoate. (S)-Allantoin + H2O <=> Allantoate (R02425, EC 3.5.2.5). Catalysed by allantoinase: allB (STRCI_006495).
  Allantoate <=> (S)-Ureidoglycolate + Urea. Allantoate + H2O <=> (S)-Ureidoglycolate + Urea (R02422, EC 3.5.3.4). Catalysed by allantoicase: alc (STRCI_006496).
  Urea <=> HCO3- + Ammonia. Urea + 2 H2O <=> HCO3- + 2 Ammonia (R13420, EC 3.5.1.5). Catalysed by urease subunit alpha: STRCI_001157, STRCI_005705; urease subunit beta: STRCI_001158; urease subunit gamma: STRCI_001159; urease subunit gamma/beta: ureA (STRCI_005704).
  Ammonia <=> L-Glutamine. ATP + L-Glutamate + Ammonia <=> ADP + Orthophosphate + L-Glutamine (R00253, EC 6.3.1.2). Catalysed by glutamine synthetase: STRCI_001683, glnA (STRCI_002420), STRCI_002434, glnA (STRCI_002471), STRCI_003008, STRCI_006919.
  1,3,7-Trimethyluric acid <=> 3,6,8-Trimethylallantoin. 1,3,7-Trimethyluric acid + Oxygen + 2 H2O <=> 3,6,8-Trimethylallantoin + CO2 + Hydrogen peroxide (R07981, EC 1.7.3.3). Catalysed by urate oxidase: pucL.
  Acrylic acid <=> Acrylamide. Acrylic acid + Ammonia <=> Acrylamide + H2O (R05551, EC 3.5.1.4). Catalysed by amidase: STRCI_007060, STRCI_007149.
  O-Succinyl-L-homoserine + Hydrogen sulfide <=> L-Homocysteine + Succinate (R01288, EC 2.5.1.48). Catalysed by cystathionine gamma-synthase: STRCI_005135.
  Hydrogen sulfide <=> Sulfite. Sulfite + 3 NADH + 3 H+ <=> Hydrogen sulfide + 3 NAD+ + 3 H2O (R10146). Catalysed by anaerobic sulfite reductase subunit B: STRCI_000530.
  Hydrogen sulfide <=> Polysulfide. n Hydrogen sulfide + n Quinone <=> Polysulfide + n Hydroquinone (R10152, EC 1.8.5.4). Catalysed by sulfide:quinone oxidoreductase: STRCI_008252, STRCI_008259.
  3-Oxoadipate <=> 2-Maleylacetate. 3-Oxoadipate + NAD+ <=> 2-Maleylacetate + NADH + H+ (R02988, EC 1.3.1.32). Catalysed by maleylacetate reductase: STRCI_006965.
  3-Oxoadipate <=> 2-Maleylacetate. 3-Oxoadipate + NADP+ <=> 2-Maleylacetate + NADPH + H+ (R02989, EC 1.3.1.32). Catalysed by maleylacetate reductase: STRCI_006965.
  Anthranilate <=> Anthraniloyl-CoA. ATP + Anthranilate + CoA <=> AMP + Diphosphate + Anthraniloyl-CoA (R00982, EC 6.2.1.32). Catalysed by 2-aminobenzoate-CoA ligase: STRCI_006149.
  Anthraniloyl-CoA <=> 2-Amino-5-oxocyclohex-1-enecarbonyl-CoA. Anthraniloyl-CoA + Oxygen + 2 NADH + 2 H+ <=> 2-Amino-5-oxocyclohex-1-enecarbonyl-CoA + H2O + 2 NAD+ (R03998, EC 1.14.13.40). Catalysed by anthraniloyl-CoA monooxygenase: STRCI_006144.
  Anthraniloyl-CoA <=> 2-Amino-5-oxocyclohex-1-enecarbonyl-CoA. Anthraniloyl-CoA + Oxygen + 2 NADPH + 2 H+ <=> 2-Amino-5-oxocyclohex-1-enecarbonyl-CoA + H2O + 2 NADP+ (R03999, EC 1.14.13.40). Catalysed by anthraniloyl-CoA monooxygenase: STRCI_006144.
  Thiosulfate <=> Sulfite. Thiosulfate + Cyanide ion <=> Sulfite + Thiocyanate (R01931, EC 2.8.1.1). Catalysed by thiosulfate/3-mercaptopyruvate sulfurtransferase: STRCI_003858, STRCI_006036.
  Parapyruvate <=> Pyruvate. Parapyruvate <=> 2 Pyruvate (R00008, EC 4.1.3.17). Catalysed by 4-hydroxy-4-methyl-2-oxoglutarate aldolase: STRCI_006968.
  D-Glucose 1-phosphate <=> UDP-glucose. UTP + D-Glucose 1-phosphate <=> Diphosphate + UDP-glucose (R00289, EC 2.7.7.9). Catalysed by UTP--glucose-1-phosphate uridylyltransferase: galU (STRCI_003556).
  UDP-glucose <=> UDP-glucuronate. UDP-glucose + H2O + 2 NAD+ <=> UDP-glucuronate + 2 NADH + 2 H+ (R00286, EC 1.1.1.22). Catalysed by UDPglucose 6-dehydrogenase: STRCI_003405.
  4-Carboxy-4-hydroxy-2-oxoadipate <=> Pyruvate + Oxaloacetate. 4-Carboxy-4-hydroxy-2-oxoadipate <=> Oxaloacetate + Pyruvate (R00350, EC 4.1.3.17). Catalysed by 4-hydroxy-4-methyl-2-oxoglutarate aldolase: STRCI_006968.
  O-Phospho-L-serine <=> L-Serine. O-Phospho-L-serine + H2O <=> L-Serine + Orthophosphate (R00582, EC 3.1.3.3). Catalysed by phosphoserine phosphatase: serB (STRCI_001925), STRCI_004121.
  (R)-Lactate <=> Pyruvate. (R)-Lactate + NAD+ <=> Pyruvate + NADH + H+ (R00704, EC 1.1.1.28). Catalysed by D-lactate dehydrogenase: STRCI_002331.
  Ethanol <=> Acetaldehyde. Ethanol + NADP+ <=> Acetaldehyde + NADPH + H+ (R00746, EC 1.1.1.2). Catalysed by alcohol dehydrogenase (NADP+): STRCI_005128.
  Ethanol <=> Acetaldehyde. Ethanol + NAD+ <=> Acetaldehyde + NADH + H+ (R00754, EC 1.1.1.1). Catalysed by alcohol dehydrogenase: STRCI_007691; S-(hydroxymethyl)glutathione dehydrogenase / alcohol dehydrogenase: STRCI_001787, STRCI_002532; acetaldehyde dehydrogenase / alcohol dehydrogenase: adhE; alcohol dehydrogenase, propanol-preferring: STRCI_000418, STRCI_000542.
  D-Fructose 1-phosphate <=> Glycerone phosphate. D-Fructose 1-phosphate <=> Glycerone phosphate + D-Glyceraldehyde (R02568, EC 4.1.2.13). Catalysed by fructose-bisphosphate aldolase, class II: STRCI_000780, fbaA.

The pathway described above: Microbial metabolism in diverse environments - Streptomyces cinnabarinus
KEGG pathway scir01120
